Butanoate metabolism in Escherichia coli O157 H7 str 1044
Subsystem of AGORA2 Escherichia coli O157 H7 str 1044, a genome-scale metabolic model of Escherichia coli O157 H7 str 1044, version 2.01. It holds 8 reactions and 7 genes.

1. (S)-3-Hydroxybutanoyl-coa[c] 3-epimerase (3HBCOAE), EC 5.1.2.3
   (S)-3-hydroxybutanoyl-CoA(4-) <-> (R)-3-hydroxybutanoyl-CoA(4-)  (cytosol)
   Genes: (ECOA_RS23875 or ECOA_RS0126160) or (ECOA_RS23875 or ECOA_RS0126160)

2. Acetyl-CoA:acetoacetyl-CoA transferase, reversible (ACACCTr), EC 2.8.3.8
   Acetoacetyl-CoA + Acetate <-> Acetoacetate + Acetyl-CoA  (cytosol)
   Genes: ECOA_RS11130 and ECOA_RS11130

3. Acetyl-CoA:butyrate-CoA transferase, reversible (BUTCTr), EC 2.8.3.8
   Acetate + Butanoyl-CoA <-> Acetyl-CoA + Butyrate  (cytosol)
   Genes: ECOA_RS11130 and ECOA_RS11130

4. glutaryl-CoA dehydrogenase (GLUTCOADH2), EC 1.3.8.6
   Flavin adenine dinucleotide oxidized + glutaryl-CoA(5-) + proton -> crotonoyl-CoA(4-) + Carbon dioxide + Flavin adenine dinucleotide reduced  (cytosol)

5. acyl-CoA dehydrogenase (butanoyl-CoA) (ACOAD1), EC 1.3.8.1
   crotonoyl-CoA(4-) + proton + Nicotinamide adenine dinucleotide - reduced <-> Butanoyl-CoA + Nicotinamide adenine dinucleotide  (cytosol)
   Genes: ECOA_RS03995

6. malate decarboxylating oxidoreductase (decarboxylating) (MALDDH), EC 1.1.1.83
   D-Malate + Nicotinamide adenine dinucleotide -> Carbon dioxide + Nicotinamide adenine dinucleotide - reduced + Pyruvate  (cytosol)
   Genes: ECOA_RS10600 and ECOA_RS10600

7. succinate-semialdehyde dehydrogenase (NAD), reversible (SSALxr), EC 1.2.1.16, 1.2.1.24
   Water + Nicotinamide adenine dinucleotide + Succinic semialdehyde <-> 2 proton + Nicotinamide adenine dinucleotide - reduced + Succinate  (cytosol)
   Genes: ECOA_RS07475

8. succinate-semialdehyde dehydrogenase (NADP), reversible (SSALyr), EC 1.2.1.16
   Water + Nicotinamide adenine dinucleotide phosphate + Succinic semialdehyde <-> 2 proton + Nicotinamide adenine dinucleotide phosphate - reduced + Succinate  (cytosol)
   Genes: ECOA_RS03570

Genes: ECOA_RS23875, ECOA_RS0126160, ECOA_RS11130, ECOA_RS03995, ECOA_RS10600, ECOA_RS07475, ECOA_RS03570